Cardiolipin Biosynthesis CL(i-15:0/i-19:0/a-21:0/a-21:0) (PW613171)

Organism: Bos taurus
Category: Metabolic
Propagated by homology from PW496233

Summary:
Cardiolipin (CL) is an important component of the inner mitochondrial membrane where it constitutes about 20% of the total lipid composition. It is essential for the optimal function of numerous enzymes that are involved in mitochondrial energy metabolism (Wikipedia). Cardiolipin biosynthesis occurs mainly in the mitochondria, but there also exists an alternative synthesis route for CDP-diacylglycerol that takes place in the endoplasmic reticulum. This second route may supplement this pathway. All membrane-localized enzymes are coloured dark green in the image. First, dihydroxyacetone phosphate (or glycerone phosphate) from glycolysis is used by the cytosolic enzyme glycerol-3-phosphate dehydrogenase [NAD(+)] to synthesize sn-glycerol 3-phosphate. Second, the mitochondrial outer membrane enzyme glycerol-3-phosphate acyltransferase esterifies an acyl-group to the sn-1 position of sn-glycerol 3-phosphate to form 1-acyl-sn-glycerol 3-phosphate (lysophosphatidic acid or LPA). Third, the enzyme 1-acyl-sn-glycerol-3-phosphate acyltransferase converts LPA into phosphatidic acid (PA or 1,2-diacyl-sn-glycerol 3-phosphate) by esterifying an acyl-group to the sn-2 position of the glycerol backbone. PA is then transferred to the inner mitochondrial membrane to continue cardiolipin synthesis. Fourth, magnesium-dependent phosphatidate cytidylyltransferase catalyzes the conversion of PA into CDP-diacylglycerol. Fifth, CDP-diacylglycerol--glycerol-3-phosphate 3-phosphatidyltransferase synthesizes phosphatidylglycerophosphate (PGP). Sixth, phosphatidylglycerophosphatase and protein-tyrosine phosphatase dephosphorylates PGP to form phosphatidylglycerol (PG). Last, cardiolipin synthase catalyzes the synthesis of cardiolipin by transferring a phosphatidyl group from a second CDP-diacylglycerol to PG. It requires a divalent metal cation cofactor.

Proteins:
Glycerol-3-phosphate dehydrogenase [NAD(+)], cytoplasmic (GPD1, Q5EA88); Glycerol-3-phosphate dehydrogenase [NAD(+)], cytoplasmic (GPD1, Q2HJE6); Phosphatidate cytidylyltransferase 2 (CDS2, A0JNC1); CDP-diacylglycerol--glycerol-3-phosphate 3-phosphatidyltransferase, mitochondrial (PGS1, Q2KJ28); Glycerol-3-phosphate acyltransferase; 1-Acyl-sn-glycerol-3-phosphate acyltransferase epsilon; Phosphatidylglycerophosphatase and protein-tyrosine phosphatase 1; Cardiolipin synthase

Genes in the diagram:
GPAM, AGPAT4, PTPMT1, CRLS1

Metabolites:
CDP-DG(a-21:0/a-21:0); CDP-DG(i-15:0/i-19:0); Coenzyme A; Cytidine monophosphate; Cytidine triphosphate; Dihydroxyacetone phosphate; Glycerol 3-phosphate; Hydrogen Ion; Isononadecanoyl-CoA; Isopentadecanoyl-CoA; LysoPA(i-15:0/0:0); NAD; NADH; PG(16:0/16:0); Phosphate; Pyrophosphate; Water

Reactions among these elements:
1. Dihydroxyacetone phosphate + NADH => Glycerol 3-phosphate + NAD; catalysed by Glycerol-3-phosphate dehydrogenase [NAD(+)], cytoplasmic (GPD1)
2. Isopentadecanoyl-CoA + Glycerol 3-phosphate => Coenzyme A + LysoPA(i-15:0/0:0); catalysed by Glycerol-3-phosphate acyltransferase